A KEGG organism pathway
Organism: Pseudorhizobium banfieldiae (Prokaryotes > Bacteria > Alphaproteobacteria > Pseudorhizobium)
Genes are placed on KEGG's reference pathway by orthology. The organism may not use every step.

## Reaction sequence 1 (genes listed for only part of it)
1) CO2 + D-Ribulose 1,5-bisphosphate => 3-Phospho-D-glycerate. D-Ribulose 1,5-bisphosphate + CO2 + H2O <=> 2 3-Phospho-D-glycerate (R00024, EC 4.1.1.39). Catalysed by ribulose-bisphosphate carboxylase large chain: cbbL (NT26_0670); ribulose-bisphosphate carboxylase small chain: cbbS (NT26_0669).
2) 3-Phospho-D-glycerate <=> 3-Phospho-D-glyceroyl phosphate. ATP + 3-Phospho-D-glycerate <=> ADP + 3-Phospho-D-glyceroyl phosphate (R01512, EC 2.7.2.3). Catalysed by phosphoglycerate kinase: cbbK (NT26_2687).
3) 3-Phospho-D-glyceroyl phosphate <=> D-Glyceraldehyde 3-phosphate. D-Glyceraldehyde 3-phosphate + Orthophosphate + NAD+ <=> 3-Phospho-D-glyceroyl phosphate + NADH + H+ (R01061, EC 1.2.1.12). Catalysed by glyceraldehyde 3-phosphate dehydrogenase (phosphorylating): cbbG (NT26_2685).
4) D-Glyceraldehyde 3-phosphate <=> Glycerone phosphate (R01015, EC 5.3.1.1). Catalysed by triosephosphate isomerase (TIM): tpiA (NT26_1764).
5) D-Glyceraldehyde 3-phosphate + Glycerone phosphate <=> D-Fructose 1,6-bisphosphate. D-Fructose 1,6-bisphosphate <=> Glycerone phosphate + D-Glyceraldehyde 3-phosphate (R01068, EC 4.1.2.13). Catalysed by fructose-bisphosphate aldolase, class I: NT26_2688; fructose-bisphosphate aldolase, class II: cbbA (NT26_0671).
6) D-Fructose 1,6-bisphosphate => D-Fructose 6-phosphate. D-Fructose 1,6-bisphosphate + H2O <=> D-Fructose 6-phosphate + Orthophosphate (R00762, EC 3.1.3.11). Catalysed by fructose-1,6-bisphosphatase I: fbp (NT26_0674).
7) D-Fructose 6-phosphate + D-Glyceraldehyde 3-phosphate <=> D-Erythrose 4-phosphate + D-Xylulose 5-phosphate (R01067, EC 2.2.1.1). Catalysed by transketolase: cbbT (NT26_0672), cbbT (NT26_2684).
8) D-Erythrose 4-phosphate + Glycerone phosphate => Sedoheptulose 1,7-bisphosphate. Sedoheptulose 1,7-bisphosphate <=> Glycerone phosphate + D-Erythrose 4-phosphate (R01829, EC 4.1.2.13). Catalysed by fructose-bisphosphate aldolase, class I: NT26_2688; fructose-bisphosphate aldolase, class II: cbbA.
9) From the product of step 7: D-Erythrose 4-phosphate + D-Fructose 6-phosphate <=> Sedoheptulose 7-phosphate + D-Glyceraldehyde 3-phosphate. Sedoheptulose 7-phosphate + D-Glyceraldehyde 3-phosphate <=> D-Erythrose 4-phosphate + D-Fructose 6-phosphate (R08575, EC 2.2.1.2). Catalysed by transaldolase: tal (NT26_2837).
10) From the product of step 8: Sedoheptulose 1,7-bisphosphate => Sedoheptulose 7-phosphate. Reaction R01845. No gene is listed for this step.
11) Sedoheptulose 7-phosphate + D-Glyceraldehyde 3-phosphate <=> D-Ribose 5-phosphate + D-Xylulose 5-phosphate (R01641, EC 2.2.1.1). Catalysed by transketolase: cbbT.
12) D-Ribose 5-phosphate <=> D-Ribulose 5-phosphate (R01056, EC 5.3.1.6). Catalysed by ribose 5-phosphate isomerase A: rpiA (NT26_1908).
13) From the product of step 11: D-Xylulose 5-phosphate <=> D-Ribulose 5-phosphate. D-Ribulose 5-phosphate <=> D-Xylulose 5-phosphate (R01529, EC 5.1.3.1). Catalysed by ribulose-phosphate 3-epimerase: cbbE (NT26_0667), cbbE (NT26_1874).
14) D-Ribulose 5-phosphate => D-Ribulose 1,5-bisphosphate. ATP + D-Ribulose 5-phosphate <=> ADP + D-Ribulose 1,5-bisphosphate (R01523, EC 2.7.1.19). Catalysed by phosphoribulokinase: cbbP (NT26_0673).

## Reaction sequence 2
1) beta-D-Glucose 6-phosphate => D-Glucono-1,5-lactone 6-phosphate. beta-D-Glucose 6-phosphate + NADP+ <=> D-Glucono-1,5-lactone 6-phosphate + NADPH + H+ (R02736, EC 1.1.1.363, 1.1.1.49). Catalysed by glucose-6-phosphate 1-dehydrogenase: zwf (NT26_0264). Alternatively: beta-D-Glucose 6-phosphate + NAD+ <=> D-Glucono-1,5-lactone 6-phosphate + NADH + H+ (R10907, EC 1.1.1.363). Catalysed by glucose-6-phosphate 1-dehydrogenase: zwf.
2) D-Glucono-1,5-lactone 6-phosphate => 6-Phospho-D-gluconate. D-Glucono-1,5-lactone 6-phosphate + H2O <=> 6-Phospho-D-gluconate (R02035, EC 3.1.1.31). Catalysed by 6-phosphogluconolactonase: pgl (NT26_0263).
3) 6-Phospho-D-gluconate => D-Ribulose 5-phosphate. 6-Phospho-D-gluconate + NADP+ <=> D-Ribulose 5-phosphate + CO2 + NADPH + H+ (R01528, EC 1.1.1.44). Catalysed by 6-phosphogluconate dehydrogenase: gntZ (NT26_1964). Alternatively: 6-Phospho-D-gluconate + NAD+ <=> D-Ribulose 5-phosphate + CO2 + NADH + H+ (R10221, EC 1.1.1.343). Catalysed by 6-phosphogluconate dehydrogenase: gntZ.
4) D-Ribulose 5-phosphate <=> D-Xylulose 5-phosphate. Reaction R01529 (cbbE), as in step 13 of reaction sequence 1.
5) From the product of step 3: D-Ribulose 5-phosphate <=> D-Ribose 5-phosphate. Reaction R01056 (rpiA), as in step 12 of reaction sequence 1.
6) D-Ribose 5-phosphate + D-Xylulose 5-phosphate <=> Sedoheptulose 7-phosphate + D-Glyceraldehyde 3-phosphate. Reaction R01641 (cbbT), as in step 11 of reaction sequence 1.
7) Sedoheptulose 7-phosphate + D-Glyceraldehyde 3-phosphate <=> D-Erythrose 4-phosphate + D-Fructose 6-phosphate. Reaction R08575 (tal), as in step 9 of reaction sequence 1.
8) D-Erythrose 4-phosphate + D-Xylulose 5-phosphate <=> D-Fructose 6-phosphate + D-Glyceraldehyde 3-phosphate. Reaction R01067 (cbbT), as in step 7 of reaction sequence 1.
9) D-Fructose 6-phosphate <=> alpha-D-Glucose 6-phosphate. alpha-D-Glucose 6-phosphate <=> D-Fructose 6-phosphate (R13199, EC 5.3.1.9). Catalysed by glucose-6-phosphate isomerase: pgi (NT26_0063).
10) alpha-D-Glucose 6-phosphate <=> beta-D-Glucose 6-phosphate (R02739, EC 5.3.1.9). Catalysed by glucose-6-phosphate isomerase: pgi.

## Reaction sequence 3
1) alpha-D-Glucose => alpha-D-Glucose 6-phosphate. ATP + alpha-D-Glucose <=> ADP + alpha-D-Glucose 6-phosphate (R01786, EC 2.7.1.2). Catalysed by glucokinase: glk (NT26_4084).
2) alpha-D-Glucose 6-phosphate <=> D-Fructose 6-phosphate. Reaction R13199 (pgi), as in step 9 of reaction sequence 2.
3) D-Fructose 6-phosphate => D-Fructose 1,6-bisphosphate. ATP + D-Fructose 6-phosphate <=> ADP + D-Fructose 1,6-bisphosphate (R00756, EC 2.7.1.11). Catalysed by 6-phosphofructokinase 2: pfkB (NT26_3763).
4) D-Fructose 1,6-bisphosphate <=> Glycerone phosphate + D-Glyceraldehyde 3-phosphate. Reaction R01068 (NT26_2688, cbbA), as in step 5 of reaction sequence 1.
5) Glycerone phosphate <=> D-Glyceraldehyde 3-phosphate. Reaction R01015 (tpiA), as in step 4 of reaction sequence 1.
6) D-Glyceraldehyde 3-phosphate <=> 3-Phospho-D-glyceroyl phosphate. Reaction R01061 (cbbG), as in step 3 of reaction sequence 1.
7) 3-Phospho-D-glyceroyl phosphate <=> 3-Phospho-D-glycerate. Reaction R01512 (cbbK), as in step 2 of reaction sequence 1.
8) 3-Phospho-D-glycerate <=> 2-Phospho-D-glycerate. 2-Phospho-D-glycerate <=> 3-Phospho-D-glycerate (R01518, EC 5.4.2.11). Catalysed by 2,3-bisphosphoglycerate-dependent phosphoglycerate mutase: gpmA (NT26_4081).
9) 2-Phospho-D-glycerate <=> Phosphoenolpyruvate. 2-Phospho-D-glycerate <=> Phosphoenolpyruvate + H2O (R00658, EC 4.2.1.11). Catalysed by enolase 1/2/3: eno (NT26_1616).
10) Phosphoenolpyruvate => Pyruvate. ATP + Pyruvate <=> ADP + Phosphoenolpyruvate (R00200, EC 2.7.1.40). Catalysed by pyruvate kinase: pyk (NT26_2713).

## Reaction sequence 4
1) Acetyl-CoA + Oxaloacetate <=> Citrate. Citrate + CoA <=> Acetyl-CoA + H2O + Oxaloacetate (R00351, EC 2.3.3.1). Catalysed by citrate synthase: gltA (NT26_1612).
2) Citrate => Isocitrate. Citrate <=> cis-Aconitate + H2O (R01325, EC 4.2.1.3). Catalysed by aconitate hydratase: acnA (NT26_3541). Then: Isocitrate <=> cis-Aconitate + H2O (R01900, EC 4.2.1.3). Catalysed by aconitate hydratase: acnA. Alternatively: Citrate <=> Isocitrate (R01324, EC 4.2.1.3). Catalysed by aconitate hydratase: acnA.
3) Isocitrate => 2-Oxoglutarate. Isocitrate + NADP+ <=> Oxalosuccinate + NADPH + H+ (R01899, EC 1.1.1.42). Catalysed by isocitrate dehydrogenase: icd (NT26_0690). Then: Oxalosuccinate <=> 2-Oxoglutarate + CO2 (R00268, EC 1.1.1.42). Catalysed by isocitrate dehydrogenase: icd. Alternatively: Isocitrate + NADP+ <=> 2-Oxoglutarate + CO2 + NADPH + H+ (R00267, EC 1.1.1.42). Catalysed by isocitrate dehydrogenase: icd. Alternatively: Isocitrate + NAD+ <=> 2-Oxoglutarate + CO2 + NADH + H+ (R00709, EC 1.1.1.41). Catalysed by isocitrate dehydrogenase (NAD+): leuB (NT26_0687).
4) 2-Oxoglutarate + Enzyme N6-(lipoyl)lysine => [Dihydrolipoyllysine-residue succinyltransferase] S-succinyldihydrolipoyllysine. 2-Oxoglutarate + Thiamin diphosphate <=> 3-Carboxy-1-hydroxypropyl-ThPP + CO2 (R00621, EC 1.2.4.2). Catalysed by 2-oxoglutarate dehydrogenase E1 component: sucA (NT26_3489). Then: 3-Carboxy-1-hydroxypropyl-ThPP + Enzyme N6-(lipoyl)lysine <=> [Dihydrolipoyllysine-residue succinyltransferase] S-succinyldihydrolipoyllysine + Thiamin diphosphate (R03316, EC 1.2.4.2). Catalysed by 2-oxoglutarate dehydrogenase E1 component: sucA. Alternatively: 2-Oxoglutarate + Enzyme N6-(lipoyl)lysine <=> [Dihydrolipoyllysine-residue succinyltransferase] S-succinyldihydrolipoyllysine + CO2 (R01700, EC 1.2.4.2). Catalysed by 2-oxoglutarate dehydrogenase E1 component: sucA.
5) [Dihydrolipoyllysine-residue succinyltransferase] S-succinyldihydrolipoyllysine => Succinyl-CoA + Enzyme N6-(dihydrolipoyl)lysine. Succinyl-CoA + Enzyme N6-(dihydrolipoyl)lysine <=> CoA + [Dihydrolipoyllysine-residue succinyltransferase] S-succinyldihydrolipoyllysine (R02570, EC 2.3.1.61). Catalysed by 2-oxoglutarate dehydrogenase E2 component (dihydrolipoamide succinyltransferase): sucB (NT26_3488).
6) Enzyme N6-(dihydrolipoyl)lysine => Enzyme N6-(lipoyl)lysine. Enzyme N6-(dihydrolipoyl)lysine + NAD+ <=> Enzyme N6-(lipoyl)lysine + NADH + H+ (R07618, EC 1.8.1.4). Catalysed by dihydrolipoyl dehydrogenase: lpD (NT26_1623), lpdV (NT26_2591), lpd (NT26_3485).
7) Succinyl-CoA <=> Succinate. ATP + Succinate + CoA <=> ADP + Orthophosphate + Succinyl-CoA (R00405, EC 6.2.1.5). Catalysed by succinyl-CoA synthetase alpha subunit: sucD (NT26_3490); succinyl-CoA synthetase beta subunit: sucC (NT26_3491). Alternatively: Succinyl-CoA + Acetate <=> Acetyl-CoA + Succinate (R10343, EC 2.8.3.18). Catalysed by succinyl-CoA:acetate CoA-transferase: cat (NT26_3773).
8) Succinate <=> Fumarate. Quinone + Succinate <=> Hydroquinone + Fumarate (R02164, EC 1.3.5.1). Catalysed by succinate dehydrogenase flavoprotein subunit: sdhA (NT26_3496); succinate dehydrogenase iron-sulfur subunit: sdhB (NT26_3495); succinate dehydrogenase cytochrome b subunit: sdhC (NT26_3498); succinate dehydrogenase membrane anchor subunit: sdhD (NT26_3497); succinate dehydrogenase flavoprotein subunit: sdhA (NT26_p10293); succinate dehydrogenase iron-sulfur subunit: sdhB (NT26_p10296); succinate dehydrogenase subunit C: sdhD (NT26_p10295); succinate dehydrogenase subunit D: sdhC (NT26_p10294).
9) Fumarate <=> (S)-Malate. (S)-Malate <=> Fumarate + H2O (R01082, EC 4.2.1.2). Catalysed by fumarate hydratase, class II: fumC (NT26_1912).
10) (S)-Malate <=> Oxaloacetate. (S)-Malate + NAD+ <=> Oxaloacetate + NADH + H+ (R00342, EC 1.1.1.37). Catalysed by malate dehydrogenase: mdh (NT26_3492).

## Reaction sequence 5
1) Acetyl-CoA + Oxaloacetate <=> Citrate. Reaction R00351 (gltA), as in step 1 of reaction sequence 4.
2) Citrate => cis-Aconitate. Reaction R01325 (acnA), as in step 2 of reaction sequence 4.
3) cis-Aconitate => Isocitrate. Reaction R01900 (acnA), as in step 2 of reaction sequence 4.
4) Isocitrate => Glyoxylate. Isocitrate <=> Succinate + Glyoxylate (R00479, EC 4.1.3.1). Catalysed by isocitrate/methylisocitrate lyase: aceA (NT26_0272).
5) Acetyl-CoA + Glyoxylate <=> (S)-Malate. (S)-Malate + CoA <=> Acetyl-CoA + H2O + Glyoxylate (R00472, EC 2.3.3.9). Catalysed by malate synthase: glcB (NT26_3880), glcB (NT26_p10250).
6) (S)-Malate <=> Oxaloacetate. Reaction R00342 (mdh), as in step 10 of reaction sequence 4.

## Reaction sequence 6
1) beta-D-Glucose 6-phosphate => D-Glucono-1,5-lactone 6-phosphate. Reaction R02736 (zwf), as in step 1 of reaction sequence 2.
2) D-Glucono-1,5-lactone 6-phosphate => 6-Phospho-D-gluconate. Reaction R02035 (pgl), as in step 2 of reaction sequence 2.
3) 6-Phospho-D-gluconate => 2-Dehydro-3-deoxy-6-phospho-D-gluconate. 6-Phospho-D-gluconate <=> 2-Dehydro-3-deoxy-6-phospho-D-gluconate + H2O (R02036, EC 4.2.1.12). Catalysed by phosphogluconate dehydratase: edd (NT26_0262).
4) 2-Dehydro-3-deoxy-6-phospho-D-gluconate <=> D-Glyceraldehyde 3-phosphate + Pyruvate (R05605, EC 4.1.2.14). Catalysed by 2-dehydro-3-deoxyphosphogluconate aldolase / (4S)-4-hydroxy-2-oxoglutarate aldolase: eda (NT26_2804).

## Reaction sequence 7
1) Glycine + Lipoylprotein <=> [Protein]-S8-aminomethyldihydrolipoyllysine + CO2 (R03425, EC 1.4.4.2). Catalysed by glycine cleavage system P protein (glycine dehydrogenase): gcvP (NT26_1937).
2) [Protein]-S8-aminomethyldihydrolipoyllysine + Tetrahydrofolate <=> Dihydrolipoylprotein + 5,10-Methylenetetrahydrofolate + Ammonia (R04125, EC 2.1.2.10). Catalysed by glycine cleavage system T protein (aminomethyltransferase): gcvT (NT26_1935).
3) Dihydrolipoylprotein => Lipoylprotein. Dihydrolipoylprotein + NAD+ <=> Lipoylprotein + NADH + H+ (R03815, EC 1.8.1.4). Catalysed by dihydrolipoyl dehydrogenase: lpD, lpdV, lpd.
4) From the substrate of step 2: Glycine + Tetrahydrofolate => Ammonia + 5,10-Methylenetetrahydrofolate. Glycine + Tetrahydrofolate + NAD+ <=> 5,10-Methylenetetrahydrofolate + Ammonia + CO2 + NADH + H+ (R01221, EC 1.4.1.27). Catalysed by glycine cleavage system P protein (glycine dehydrogenase): gcvP; dihydrolipoyl dehydrogenase: lpD, lpdV, lpd; glycine cleavage system T protein (aminomethyltransferase): gcvT; glycine cleavage system H protein: gcvH (NT26_1936).

## Reaction sequence 8
1) 3-Phospho-D-glycerate => 3-Phosphonooxypyruvate. 3-Phospho-D-glycerate + NAD+ <=> 3-Phosphonooxypyruvate + NADH + H+ (R01513, EC 1.1.1.95). Catalysed by D-3-phosphoglycerate dehydrogenase / 2-oxoglutarate reductase: serA (NT26_2648), NT26_4110.
2) 3-Phosphonooxypyruvate => O-Phospho-L-serine. O-Phospho-L-serine + 2-Oxoglutarate <=> 3-Phosphonooxypyruvate + L-Glutamate (R04173, EC 2.6.1.52). Catalysed by phosphoserine aminotransferase: serC (NT26_2649).
3) O-Phospho-L-serine => L-Serine. O-Phospho-L-serine + H2O <=> L-Serine + Orthophosphate (R00582, EC 3.1.3.3). Catalysed by phosphoserine phosphatase: NT26_2101.

## Reaction sequence 9
1) Propanoyl-CoA => (S)-Methylmalonyl-CoA. ATP + Propanoyl-CoA + HCO3- <=> ADP + Orthophosphate + (S)-Methylmalonyl-CoA (R01859, EC 6.4.1.3). Catalysed by propionyl-CoA carboxylase alpha subunit: PCCA (NT26_3937); propionyl-CoA carboxylase beta subunit: NT26_3940.
2) (S)-Methylmalonyl-CoA => (R)-Methylmalonyl-CoA. (R)-Methylmalonyl-CoA <=> (S)-Methylmalonyl-CoA (R02765, EC 5.1.99.1). Catalysed by methylmalonyl-CoA/ethylmalonyl-CoA epimerase: Putative glyoxalase I family protein (NT26_1282).
3) (R)-Methylmalonyl-CoA <=> Succinyl-CoA (R00833, EC 5.4.99.2). Catalysed by methylmalonyl-CoA mutase: bhbA (NT26_3935).

## Reaction sequence 10
1) L-Serine => O-Acetyl-L-serine. L-Serine + Acetyl-CoA <=> O-Acetyl-L-serine + CoA (R00586, EC 2.3.1.30). Catalysed by serine O-acetyltransferase: NT26_2047, NT26_3341.
2) O-Acetyl-L-serine + Hydrogen sulfide => L-Cysteine. O-Acetyl-L-serine + Hydrogen sulfide <=> L-Cysteine + Acetate (R00897, EC 2.5.1.47). Catalysed by cysteine synthase: cys (NT26_1553), NT26_4287.

## Reaction sequence 11
1) (S)-Malate <=> Pyruvate + CO2. (S)-Malate + NADP+ <=> Pyruvate + CO2 + NADPH + H+ (R00216, EC 1.1.1.40). Catalysed by malate dehydrogenase (oxaloacetate-decarboxylating)(NADP+): tme (NT26_0015), dme (NT26_1709).
2) Pyruvate => Phosphoenolpyruvate. ATP + Pyruvate + Orthophosphate <=> AMP + Phosphoenolpyruvate + Diphosphate (R00206, EC 2.7.9.1). Catalysed by pyruvate, orthophosphate dikinase: ppdK (NT26_0547).

## Reaction sequence 12 (genes listed for only part of it)
1) Acetyl-CoA <=> Pyruvate. Reaction R01196 or R10866. No gene is listed for this step.
2) Pyruvate => Phosphoenolpyruvate. ATP + Pyruvate + H2O <=> AMP + Phosphoenolpyruvate + Orthophosphate (R00199, EC 2.7.9.2). Catalysed by pyruvate, water dikinase: ppsA (NT26_3015). Alternatively: Reaction R00206 (ppdK), as in step 2 of reaction sequence 11.
3) Phosphoenolpyruvate => Oxaloacetate. Reaction R00345. No gene is listed for this step.
  Alternative to steps 2-3: Pyruvate => Oxaloacetate. ATP + Pyruvate + HCO3- <=> ADP + Orthophosphate + Oxaloacetate (R00344, EC 6.4.1.1). Catalysed by pyruvate carboxylase: pyc (NT26_3614).
4) Oxaloacetate <=> (S)-Malate. Reaction R00342 (mdh), as in step 10 of reaction sequence 4.
5) (S)-Malate <=> Fumarate. Reaction R01082 (fumC), as in step 9 of reaction sequence 4.
6) Fumarate <=> Succinate. Reaction R02164 (sdhA, sdhB, sdhC, sdhD), as in step 8 of reaction sequence 4.
7) Succinate <=> Succinyl-CoA. Reaction R00405 (sucD, sucC), as in step 7 of reaction sequence 4.
8) Succinyl-CoA <=> 2-Oxoglutarate. Reaction R01197. No gene is listed for this step.
9) 2-Oxoglutarate <=> Isocitrate. Reaction R00267 (icd), as in step 3 of reaction sequence 4.
10) Isocitrate => cis-Aconitate. Reaction R01900 (acnA), as in step 2 of reaction sequence 4.
11) cis-Aconitate => Citrate. Reaction R01325 (acnA), as in step 2 of reaction sequence 4.
12) Citrate => (3S)-Citryl-CoA. Reaction R01322. No gene is listed for this step.
13) (3S)-Citryl-CoA => Oxaloacetate + Acetyl-CoA. Reaction R00354. No gene is listed for this step.

## Reaction sequence 13 (genes listed for only part of it)
1) Oxaloacetate + Propanoyl-CoA <=> 2-Methylcitrate. Reaction R00931. No gene is listed for this step.
2) 2-Methylcitrate => 2-Methyl-trans-aconitate. Reaction R11263. No gene is listed for this step.
3) 2-Methyl-trans-aconitate <=> (Z)-But-2-ene-1,2,3-tricarboxylate (R11264, EC 5.3.3.-). Catalysed by 2-methylaconitate isomerase: mii (NT26_0164).
4) (Z)-But-2-ene-1,2,3-tricarboxylate <=> (2S,3R)-3-Hydroxybutane-1,2,3-tricarboxylate. (2S,3R)-3-Hydroxybutane-1,2,3-tricarboxylate <=> (Z)-But-2-ene-1,2,3-tricarboxylate + H2O (R04425, EC 4.2.1.99). Catalysed by aconitate hydratase A / 2-methylisocitrate dehydratase: acnA.
5) (2S,3R)-3-Hydroxybutane-1,2,3-tricarboxylate <=> Succinate. (2S,3R)-3-Hydroxybutane-1,2,3-tricarboxylate <=> Pyruvate + Succinate (R00409, EC 4.1.3.30). Catalysed by isocitrate/methylisocitrate lyase: aceA.
6) Succinate <=> Fumarate. Reaction R02164 (sdhA, sdhB, sdhC, sdhD), as in step 8 of reaction sequence 4.
7) Fumarate <=> (S)-Malate. Reaction R01082 (fumC), as in step 9 of reaction sequence 4.
8) (S)-Malate <=> Oxaloacetate. Reaction R00342 (mdh), as in step 10 of reaction sequence 4.

## Further reactions
  Acetyl-CoA => Malonyl-CoA. ATP + Acetyl-CoA + HCO3- <=> ADP + Orthophosphate + Malonyl-CoA (R00742, EC 6.4.1.2). Catalysed by acetyl-CoA carboxylase, biotin carboxylase subunit: accC (NT26_1326); acetyl-CoA carboxylase carboxyl transferase subunit alpha: accA (NT26_3451); acetyl-CoA carboxylase carboxyl transferase subunit beta: accD (NT26_3851); acetyl-CoA carboxylase biotin carboxyl carrier protein: accB (NT26_1327).
  3-Hydroxypropionyl-CoA => Propenoyl-CoA. 3-Hydroxypropionyl-CoA <=> Propenoyl-CoA + H2O (R03045, EC 4.2.1.17). Catalysed by 3-hydroxyacyl-CoA dehydrogenase / enoyl-CoA hydratase / 3-hydroxybutyryl-CoA epimerase: NT26_0121.
  3-Methylfumaryl-CoA => (3S)-Citramalyl-CoA. 3-Methylfumaryl-CoA + H2O <=> (3S)-Citramalyl-CoA (R09282, EC 4.2.1.153). Catalysed by 3-methylfumaryl-CoA hydratase: NT26_0720.
  Crotonoyl-CoA <=> (S)-3-Hydroxybutanoyl-CoA. (S)-3-Hydroxybutanoyl-CoA <=> Crotonoyl-CoA + H2O (R03026, EC 4.2.1.17). Catalysed by 3-hydroxyacyl-CoA dehydrogenase / enoyl-CoA hydratase / 3-hydroxybutyryl-CoA epimerase: NT26_0121.
  (S)-3-Hydroxybutanoyl-CoA <=> Acetoacetyl-CoA. (S)-3-Hydroxybutanoyl-CoA + NAD+ <=> Acetoacetyl-CoA + NADH + H+ (R01975, EC 1.1.1.35). Catalysed by 3-hydroxyacyl-CoA dehydrogenase / enoyl-CoA hydratase / 3-hydroxybutyryl-CoA epimerase: NT26_0121; 3-hydroxyacyl-CoA dehydrogenase: NT26_0169, ehhadh (NT26_2058), ehhadh (NT26_3988).
  Acetoacetyl-CoA <=> Acetyl-CoA. 2 Acetyl-CoA <=> CoA + Acetoacetyl-CoA (R00238, EC 2.3.1.9). Catalysed by acetyl-CoA C-acetyltransferase: NT26_0120, phbA (NT26_3604), NT26_3632.
  Acetoacetyl-CoA <=> (R)-3-Hydroxybutanoyl-CoA. (R)-3-Hydroxybutanoyl-CoA + NADP+ <=> Acetoacetyl-CoA + NADPH + H+ (R01977, EC 1.1.1.36). Catalysed by acetoacetyl-CoA reductase: phbB (NT26_3603).
  (2S)-Ethylmalonyl-CoA <=> (2R)-Ethylmalonyl-CoA (R09979, EC 5.1.99.1). Catalysed by methylmalonyl-CoA/ethylmalonyl-CoA epimerase: Putative glyoxalase I family protein.
  D-Ribulose 1,5-bisphosphate => 2-Phosphoglycolate + 3-Phospho-D-glycerate. D-Ribulose 1,5-bisphosphate + Oxygen <=> 3-Phospho-D-glycerate + 2-Phosphoglycolate (R03140, EC 4.1.1.39). Catalysed by ribulose-bisphosphate carboxylase large chain: cbbL; ribulose-bisphosphate carboxylase small chain: cbbS.
  Hydrogen peroxide => Oxygen. 2 Hydrogen peroxide <=> Oxygen + 2 H2O (R00009, EC 1.11.1.6). Catalysed by catalase: katA (NT26_0389), katA (NT26_3975).
  Glycine => L-Serine. 5,10-Methylenetetrahydrofolate + Glycine + H2O <=> Tetrahydrofolate + L-Serine (R00945, EC 2.1.2.1). Catalysed by glycine hydroxymethyltransferase: glyA (NT26_1192).
  D-Glycerate => 2-Phospho-D-glycerate. D-Glycerate + ATP <=> 2-Phospho-D-glycerate + ADP (R08572, EC 2.7.1.165). Catalysed by glycerate 2-kinase: ttuD (NT26_3755).
  Acetate => Acetyl-CoA. ATP + Acetate + CoA <=> AMP + Diphosphate + Acetyl-CoA (R00235, EC 6.2.1.1). Catalysed by acetyl-CoA synthetase: NT26_3400, acsA (NT26_3811), acsA (NT26_p10255).
  Formate + Tetrahydrofolate => 10-Formyltetrahydrofolate. Tetrahydrofolate + Formate + ATP <=> ADP + Orthophosphate + 10-Formyltetrahydrofolate (R00943, EC 6.3.4.3). Catalysed by formate--tetrahydrofolate ligase: fhs (NT26_2386).
  10-Formyltetrahydrofolate => 5,10-Methenyltetrahydrofolate. 5,10-Methenyltetrahydrofolate + H2O <=> 10-Formyltetrahydrofolate + H+ (R01655, EC 3.5.4.9). Catalysed by methylenetetrahydrofolate dehydrogenase (NADP+) / methenyltetrahydrofolate cyclohydrolase: folD (NT26_0253).
  5,10-Methenyltetrahydrofolate => 5,10-Methylenetetrahydrofolate. 5,10-Methylenetetrahydrofolate + NADP+ <=> 5,10-Methenyltetrahydrofolate + NADPH (R01220, EC 1.5.1.5). Catalysed by methylenetetrahydrofolate dehydrogenase (NADP+) / methenyltetrahydrofolate cyclohydrolase: folD.
  5,10-Methylenetetrahydrofolate => 5-Methyltetrahydrofolate. 5-Methyltetrahydrofolate + NAD+ <=> 5,10-Methylenetetrahydrofolate + NADH + H+ (R07168, EC 1.5.1.54). Catalysed by methylenetetrahydrofolate reductase (NADH): NT26_2002, metF (NT26_2173).
  3-Oxopropanoate => Acetyl-CoA. 3-Oxopropanoate + CoA + NAD+ <=> Acetyl-CoA + CO2 + NADH + H+ (R00705, EC 1.2.1.18, 1.2.1.27). Catalysed by malonate-semialdehyde dehydrogenase (acetylating) / methylmalonate-semialdehyde dehydrogenase: NT26_0287.
  3-Oxopropanoate => Acetyl-CoA. 3-Oxopropanoate + CoA + NADP+ <=> Acetyl-CoA + CO2 + NADPH + H+ (R00706, EC 1.2.1.18). Catalysed by malonate-semialdehyde dehydrogenase (acetylating) / methylmalonate-semialdehyde dehydrogenase: NT26_0287.
  2-Dehydro-3-deoxy-D-gluconate => 2-Dehydro-3-deoxy-6-phospho-D-gluconate. ATP + 2-Dehydro-3-deoxy-D-gluconate <=> ADP + 2-Dehydro-3-deoxy-6-phospho-D-gluconate (R01541, EC 2.7.1.45). Catalysed by 2-dehydro-3-deoxygluconokinase: kdgK (NT26_2420).
  Oxaloacetate => Phosphoenolpyruvate. ATP + Oxaloacetate <=> ADP + Phosphoenolpyruvate + CO2 (R00341, EC 4.1.1.49). Catalysed by phosphoenolpyruvate carboxykinase (ATP): pckA (NT26_3866).
  D-Ribose 5-phosphate <=> 5-Phospho-alpha-D-ribose 1-diphosphate. ATP + D-Ribose 5-phosphate <=> AMP + 5-Phospho-alpha-D-ribose 1-diphosphate (R01049, EC 2.7.6.1). Catalysed by ribose-phosphate pyrophosphokinase: prs (NT26_2325), NT26_3678.
  Pyruvate => Acetyl-CoA. Pyruvate + CoA + NAD+ <=> Acetyl-CoA + CO2 + NADH + H+ (R00209, EC 1.2.1.104). Catalysed by pyruvate dehydrogenase E1 component subunit alpha: pdhA (NT26_1618); pyruvate dehydrogenase E1 component subunit beta: pdhB (NT26_1619); dihydrolipoyl dehydrogenase: lpD, lpdV, lpd; pyruvate dehydrogenase E2 component (dihydrolipoyllysine-residue acetyltransferase): pdhC (NT26_1620).
  Succinate semialdehyde <=> 4-Hydroxybutanoic acid. 4-Hydroxybutanoic acid + NAD+ <=> Succinate semialdehyde + NADH + H+ (R01644, EC 1.1.1.61). Catalysed by 4-hydroxybutyrate dehydrogenase / sulfolactaldehyde 3-reductase: NT26_p10281.
  (S)-3-Hydroxybutanoyl-CoA <=> Acetoacetyl-CoA. (S)-3-Hydroxybutanoyl-CoA + NADP+ <=> Acetoacetyl-CoA + NADPH + H+ (R01976, EC 1.1.1.157). Catalysed by 3-hydroxybutyryl-CoA dehydrogenase: hbdA (NT26_3415).
  2-Oxoglutarate => Succinyl-CoA. 2-Oxoglutarate + CoA + NAD+ <=> Succinyl-CoA + CO2 + NADH + H+ (R08549, EC 1.2.1.105). Catalysed by 2-oxoglutarate dehydrogenase E1 component: sucA; dihydrolipoyl dehydrogenase: lpD, lpdV, lpd; 2-oxoglutarate dehydrogenase E2 component (dihydrolipoamide succinyltransferase): sucB.
  alpha-D-Glucose 6-phosphate <=> beta-D-Fructose 6-phosphate (R02740, EC 5.3.1.9). Catalysed by glucose-6-phosphate isomerase: pgi.
  L-Serine => Ammonia + Pyruvate. L-Serine <=> Pyruvate + Ammonia (R00220, EC 4.3.1.17, 4.3.1.19). Catalysed by L-serine dehydratase: sdaA (NT26_1740); threonine dehydratase: ilvA (NT26_1534), SRY (NT26_3619), NT26_3908.
  Formate => CO2. Formate + NAD+ <=> H+ + CO2 + NADH (R00519, EC 1.17.1.9). Catalysed by formate dehydrogenase major subunit: fdsA (NT26_3470); formate dehydrogenase iron-sulfur subunit: fdsB (NT26_3471); formate dehydrogenase subunit delta: fdsD (NT26_3468); formate dehydrogenase subunit gamma: fdsG (NT26_3472).
  D-Gluconic acid => 6-Phospho-D-gluconate. ATP + D-Gluconic acid <=> ADP + 6-Phospho-D-gluconate (R01737, EC 2.7.1.12). Catalysed by gluconokinase: NT26_0293.
  Formaldehyde => Formate. S-Formylglutathione + H2O <=> Formate + Glutathione (R00527, EC 3.1.2.12). Catalysed by S-formylglutathione hydrolase: fghA (NT26_1724).
  Formaldehyde => Formate. Glutathione + Formaldehyde <=> S-(Hydroxymethyl)glutathione (R06982, EC 4.4.1.22). Catalysed by S-(hydroxymethyl)glutathione synthase: gfa (NT26_3258).
  Formaldehyde => Formate. S-(Hydroxymethyl)glutathione + NAD+ <=> S-Formylglutathione + NADH + H+ (R06983, EC 1.1.1.284). Catalysed by S-(hydroxymethyl)glutathione dehydrogenase / alcohol dehydrogenase: adhC (NT26_1727), adhC (NT26_3259).
  D-Glucono-1,5-lactone => D-Gluconic acid. D-Glucono-1,5-lactone + H2O <=> D-Gluconic acid (R01519, EC 3.1.1.17). Catalysed by gluconolactonase: NT26_3230.

This pathway is Carbon metabolism - Pseudorhizobium banfieldiae.
KEGG pathway rht01200
Class: Pathway map

Carbon metabolism is the most basic aspect of life. This map presents an overall view of central carbon metabolism, where the number of carbons is shown for each compound denoted by a circle, excluding a cofactor (CoA, CoM, THF, or THMPT) that is replaced by an asterisk. The map contains carbon utilization pathways of glycolysis (map00010), pentose phosphate pathway (map00030), and citrate cycle (map00020), and six known carbon fixation pathways (map00710 and map00720) as well as some pathways of methane metabolism (map00680). The six carbon fixation pathways are: (1) reductive pentose phosphate cycle (Calvin cycle) in plants and cyanobacteria that perform oxygenic photosynthesis, (2) reductive citrate cycle in photosynthetic green sulfur bacteria and some chemolithoautotrophs, (3) 3-hydroxypropionate bi-cycle in photosynthetic green nonsulfur bacteria, two variants of 4-hydroxybutyrate pathways in Crenarchaeota called (4) hydroxypropionate-hydroxybutyrate cycle and (5) dicarboxylate-hydroxybutyrate cycle, and (6) reductive acetyl-CoA pathway in methanogenic bacteria.

## Modules complete in this genome
  Serine biosynthesis, glycerate-3P => serine (M00020)
  Cysteine biosynthesis, serine => cysteine (M00021)
  Citrate cycle, first carbon oxidation, oxaloacetate => 2-oxoglutarate (M00010)
  Citrate cycle, second carbon oxidation, 2-oxoglutarate => oxaloacetate (M00011)
  Glyoxylate cycle (M00012)
  Glycolysis, core module involving three-carbon compounds (M00002)
  Pentose phosphate pathway (Pentose phosphate cycle) (M00004)
  PRPP biosynthesis, ribose-5P => PRPP (M00005)
  Pentose phosphate pathway, oxidative phase, glucose-6P => ribulose-5P (M00006)
  Glycolysis (Embden-Meyerhof pathway), glucose => pyruvate (M00001)
  Pentose phosphate pathway, non-oxidative phase, fructose-6P => ribose-5P (M00007)
  Entner-Doudoroff pathway, glucose-6P => glyceraldehyde-3P + pyruvate (M00008)
  Citrate cycle (TCA cycle, Krebs cycle) (M00009)
  Propanoyl-CoA metabolism, propanoyl-CoA => succinyl-CoA (M00741)
  Glycine cleavage system (M00621)
  Pyruvate oxidation, pyruvate => acetyl-CoA (M00307)
  Reductive pentose phosphate cycle (Calvin cycle) (M00165)
  CAM (Crassulacean acid metabolism), light (M00169)
